Cardiolipin Biosynthesis CL(14:0/14:1(9Z)/15:1(9Z)/23:1(9Z)) (PW008528)

Organism: Saccharomyces cerevisiae S288C
Source: YMDB

Reactions of these enzymes among the pathway's metabolites:
1. PA(14:0/14:1(9Z)) + Hydrogen Ion + Cytidine triphosphate => Pyrophosphate + CDP-DG(14:0/14:1(9Z)); enzyme: Phosphatidate cytidylyltransferase (CDS1), Phosphatidate cytidylyltransferase, mitochondrial (TAM41)
2. CDP-DG(14:0/14:1(9Z)) + Glycerol 3-phosphate => PGP(16:0/16:0) + Hydrogen Ion + Cytidine monophosphate; enzyme: CDP-diacylglycerol--glycerol-3-phosphate 3-phosphatidyltransferase (PGS1)
3. PGP(16:0/16:0) + water => phosphate + PG(16:0/16:0); enzyme: Phosphatidylglycerophosphatase GEP4, mitochondrial (GEP4)
4. PG(16:0/16:0) + CDP-DG(15:1(9Z)/23:1(9Z)) => Cytidine monophosphate + Hydrogen Ion + CL(14:0/14:1(9Z)/15:1(9Z)/23:1(9Z)); enzyme: Cardiolipin synthase (CRD1)
5. CL(14:0/14:1(9Z)/15:1(9Z)/23:1(9Z)) => 1-MLCL(0:0/14:0/14:1(9Z)/15:1(9Z)); enzyme: Cld1p (N1P9W4)
6. 2-MLCL(14:0/14:1(9Z)/15:1(9Z)/0:0) => CL(14:0/14:1(9Z)/15:1(9Z)/23:1(9Z)); enzyme: Taz1p (N1NWI7)

Proteins:
Probable 1-acyl-sn-glycerol-3-phosphate acyltransferase (SLC1, YDL052C, P33333); Glycerol-3-phosphate O-acyltransferase 1 (GPT1, YBL011W, P32784); Glycerol-3-phosphate O-acyltransferase 2 (GPT2, YKR067W, P36148); Lysophospholipid acyltransferase (ALE1, YOR175C, Q08548); CDP-diacylglycerol--glycerol-3-phosphate 3-phosphatidyltransferase (PGS1, YCL004W, P25578); Phosphatidate cytidylyltransferase (CDS1, YBR029C, P38221); Cardiolipin synthase (CRD1, YDL142C, Q07560); Lipase 5 (TGL5, YOR081C, Q12043); Lipase 4 (TGL4, YKR089C, P36165); Phosphatidylglycerophosphatase GEP4, mitochondrial (GEP4, YHR100C, P38812); Taz1p (N1NWI7); Cld1p (N1P9W4); Mitochondrial distribution and morphology protein 35 (MDM35, YKL053C-A, O60200); Mitochondrial distribution and morphology protein 10 (MDM10, YAL010C, P18409); Maintenance of mitochondrial morphology protein 1 (MMM1, YLL006W, P41800); Mitochondrial distribution and morphology protein 34 (MDM34, YGL219C, P53083); Phosphatidate cytidylyltransferase, mitochondrial (TAM41, YGR046W, P53230); Protein UPS1, mitochondrial (UPS1, YLR193C, Q05776); Lysophosphatidic acid:oleoyl-CoA acyltransferase 1 (LOA1, YPR139C, Q06508); Mitochondrial distribution and morphology protein 12 (MDM12, YOL009C, Q92328)

Metabolites:
Coenzyme A; Glycerol 3-phosphate; Pyrophosphate; LPA(16:0/0:0); Cytidine triphosphate; Palmityl-CoA; Dihydroxyacetone phosphate; Cytidine monophosphate; NADPH; NADP; hexadec-2-enoyl-CoA; palmitoyl-CoA; hydron; water; phosphate; PA(16:0/16:1(9Z)); CL(14:0/14:1(9Z)/15:1(9Z)/23:1(9Z)); 1-MLCL(0:0/14:0/14:1(9Z)/15:1(9Z)); 2-MLCL(14:0/14:1(9Z)/15:1(9Z)/0:0); CDP-DG(14:0/14:1(9Z)); CDP-DG(15:1(9Z)/23:1(9Z)); PA(14:0/14:1(9Z)); PGP(16:0/16:0); PG(16:0/16:0); Glycerone phosphate